# Cardiolipin Biosynthesis CL(16:0/16:0/18:1(11Z)/22:1(13Z)) (SMP0098278, PW099301)

Organism: Drosophila melanogaster
Category: Metabolic

## Description
Cardiolipin (CL) is an important component of the inner mitochondrial membrane where it constitutes about 20% of the total lipid composition. It is essential for the optimal function of numerous enzymes that are involved in mitochondrial energy metabolism (Wikipedia). Cardiolipin biosynthesis occurs mainly in the mitochondria, but there also exists an alternative synthesis route for CDP-diacylglycerol that takes place in the endoplasmic reticulum. This second route may supplement this pathway. All membrane-localized enzymes are coloured dark green in the image. First, dihydroxyacetone phosphate (or glycerone phosphate) from glycolysis is used by the cytosolic enzyme glycerol-3-phosphate dehydrogenase [NAD(+)] to synthesize sn-glycerol 3-phosphate. Second, the mitochondrial outer membrane enzyme glycerol-3-phosphate acyltransferase esterifies an acyl-group to the sn-1 position of sn-glycerol 3-phosphate to form 1-acyl-sn-glycerol 3-phosphate (lysophosphatidic acid or LPA). Third, the enzyme 1-acyl-sn-glycerol-3-phosphate acyltransferase converts LPA into phosphatidic acid (PA or 1,2-diacyl-sn-glycerol 3-phosphate) by esterifying an acyl-group to the sn-2 position of the glycerol backbone. PA is then transferred to the inner mitochondrial membrane to continue cardiolipin synthesis. Fourth, magnesium-dependent phosphatidate cytidylyltransferase catalyzes the conversion of PA into CDP-diacylglycerol. Fifth, CDP-diacylglycerol--glycerol-3-phosphate 3-phosphatidyltransferase synthesizes phosphatidylglycerophosphate (PGP). Sixth, phosphatidylglycerophosphatase and protein-tyrosine phosphatase dephosphorylates PGP to form phosphatidylglycerol (PG). Last, cardiolipin synthase catalyzes the synthesis of cardiolipin by transferring a phosphatidyl group from a second CDP-diacylglycerol to PG. It requires a divalent metal cation cofactor.

## Steps
1. NADH + Dihydroxyacetone phosphate + Hydrogen Ion => NAD + Glycerol 3-phosphate; enzyme: Glycerol-3-phosphate dehydrogenase [NAD(+)], cytoplasmic (Gpdh)
2. Palmityl-CoA + Glycerol 3-phosphate => Coenzyme A + LPA(16:0/0:0); enzyme: BcDNA.GH07066 (mino)
3. Palmityl-CoA + LPA(16:0/0:0) => Coenzyme A + PA(16:0/16:0); enzyme: 1-acyl-sn-glycerol-3-phosphate acyltransferase (Agpat1)
4. Transport: PA(16:0/16:0) [Mitochondrial Outer Membrane] => PA(16:0/16:0) [Mitochondrial Inner Membrane]
5. Cytidine triphosphate + PA(16:0/16:0) => Pyrophosphate + CDP-DG(16:0/16:0); enzyme: Phosphatidate cytidylyltransferase (CdsA-RA); EC 2.7.7.41
6. Glycerol 3-phosphate + CDP-DG(16:0/16:0) => Cytidine monophosphate + PGP(16:0/16:0); enzyme: CDP-diacylglycerol--glycerol-3-phosphate 3-phosphatidyltransferase (PL D); EC 2.7.8.5
7. Water + PGP(16:0/16:0) => PG(16:0/16:0) + Phosphate; enzyme: Phosphatidylglycerophosphatase and protein-tyrosine phosphatase 1 (PTPMT1)
8. PG(16:0/16:0) + CDP-DG(18:1(11Z)/22:1(13Z)) => Cytidine monophosphate + CL(16:0/16:0/18:1(11Z)/22:1(13Z)); enzyme: Probable cardiolipin synthase (CMP-forming) (CLS)

## Linked pathways
Glycolysis via Dihydroxyacetone phosphate

## Proteins
Phosphatidate cytidylyltransferase (CdsA-RA, B6IDT4); BcDNA.GH07066 (mino, Q9Y137); 1-acyl-sn-glycerol-3-phosphate acyltransferase (Agpat1, Q9VYJ4); Glycerol-3-phosphate dehydrogenase [NAD(+)], cytoplasmic (Gpdh, Q9VML0); CDP-diacylglycerol--glycerol-3-phosphate 3-phosphatidyltransferase (PL D, Q9VE36); Phosphatidylglycerophosphatase and protein-tyrosine phosphatase 1 (PTPMT1, Q9VCI6); Probable cardiolipin synthase (CMP-forming) (CLS, Q9VBN4)

## Metabolites
CDP-DG(16:0/16:0); CDP-DG(18:1(11Z)/22:1(13Z)); CL(16:0/16:0/18:1(11Z)/22:1(13Z)); Coenzyme A; Cytidine monophosphate; Cytidine triphosphate; Dihydroxyacetone phosphate; Glycerol 3-phosphate; Hydrogen Ion; LPA(16:0/0:0); NAD; NADH; PA(16:0/16:0); PG(16:0/16:0); PGP(16:0/16:0); Palmityl-CoA; Phosphate; Pyrophosphate; Water